universe_draft (cdanielmachado/carveme): Cofactor and Prosthetic Group Metabolism
Organism: an organism or community that the file does not name
3 reactions.
The model file names no subsystems; reactions are grouped by the subsystem or pathway that their identifiers have in BiGG, VMH, KEGG or MetaCyc, so a group may be only a fragment of its pathway.

1. CoA:apo-[acyl-carrier-protein] pantetheinephosphotransferase, cytosol (ACPS1_1), EC 2.7.8.7
   Apoprotein + Coenzyme A <=> Acyl carrier protein + Adenosine 3',5'-bisphosphate  (cytosol)

2. ATP:GTP 3'-diphosphotransferase (GTPDPK_1), EC 2.7.6.5
   ATP + GTP <=> AMP + Guanosine 3'-diphosphate 5'-triphosphate  (cytosol)

3. Hydrogen peroxide reductase (thioredoxin) (THIORDXi), EC 1.11.1.16
   Hydrogen peroxide + Reduced thioredoxin <=> 2 H2O + Oxidized thioredoxin  (cytosol)